Transport in Roseomonas mucosa
Subsystem of 207340.11 (emmamglass/ProbioticsAndWomensHealth), a genome-scale metabolic model of Roseomonas mucosa. It holds 38 reactions.
The model file names no subsystems; reactions are grouped by the subsystem or pathway that their identifiers have in BiGG, VMH, KEGG or MetaCyc, so a group may be only a fragment of its pathway.

1. Oxaloacetate Decarboxylase (na pump) (rxn30509_c)
   H+ [extracellular] + 2 Na+ [extracellular] + Oxaloacetate [extracellular] <=> 2 Na+ [cytosol] + CO2 [cytosol] + Pyruvate [cytosol]

2. JM_Cre_733 (rxn34088_c)
   Citrate [extracellular] + Oxaloacetate [extracellular] + H+ [extracellular] <=> Oxaloacetate [cytosol] + H+ [cytosol] + Citrate [cytosol]

3. Rxnbwi-115367.Ce (rxn05166_c)
   Co2+ [extracellular] + H2O [extracellular] + ATP [cytosol] <=> ADP [cytosol] + Phosphate [cytosol] + H+ [cytosol] + Co2+ [cytosol]

4. Malonate transport via proton symport (rxn12569_c)
   Malonate [extracellular] + 2 H+ [extracellular] <=> 2 H+ [cytosol] + Malonate [cytosol]

5. Pyridoxine active transporter (COG3601_c)
   H2O [cytosol] + ATP [cytosol] + Pyridoxol [extracellular] => ADP [cytosol] + Phosphate [cytosol] + H+ [cytosol] + Pyridoxol [cytosol]

6. Abc-Type Manganese Permease Complex (rxn05149_c), EC 3.6.3.35, 3.A.1.15.-, 7.2.2.c
   Mn2+ [extracellular] + H2O [extracellular] + ATP [cytosol] <=> Mn2+ [cytosol] + ADP [cytosol] + Phosphate [cytosol] + H+ [cytosol]

7. Cotransport of L-leucine and H+ (rxn46214_c)
   2 H+ [extracellular] + 2 L-Leucine [extracellular] <=> 2 H+ [cytosol] + 2 L-Leucine [cytosol]

8. ATP phosphohydrolase (polar-amino-acid-importing) (rxn18579_c), EC 3.6.3.21
   L-Tyrosine [extracellular] + H2O [extracellular] + ATP [cytosol] => ADP [cytosol] + Phosphate [cytosol] + H+ [cytosol] + L-Tyrosine [cytosol]

9. TRANS-RXN-227.cm (rxn29082_c)
   Citrulline [extracellular] <=> Citrulline [cytosol]

10. Cotransport of L-methionine and H+ (rxn47471_c)
   2 L-Methionine [extracellular] + 2 H+ [extracellular] <=> 2 L-Methionine [cytosol] + 2 H+ [cytosol]

11. adenosine transport via diffusion (extracellular to periplasm) (rxn08069_c)
   Adenosine [extracellular] <=> Adenosine [cytosol]

12. Cotransport of L-phenylalanine and H+ (rxn40745_c)
   2 L-Phenylalanine [extracellular] + 2 H+ [extracellular] <=> 2 L-Phenylalanine [cytosol] + 2 H+ [cytosol]

13. Thiamine Transport Via Abc System (rxn05177_c), EC 7.6.2.p
   Thiamin [extracellular] + H2O [extracellular] + ATP [cytosol] => ADP [cytosol] + Phosphate [cytosol] + H+ [cytosol] + Thiamin [cytosol]

14. Light_rxn_2 (rxn31585_c)
   3 ADP [cytosol] + 3 Phosphate [extracellular] + 14 H+ [extracellular] <=> 3 H2O [cytosol] + 3 ATP [cytosol] + 11 H+ [cytosol]

15. Biotin ABC transporter (rxn05223_c)
   BIOT [extracellular] + H2O [extracellular] + ATP [cytosol] => ADP [cytosol] + Phosphate [cytosol] + H+ [cytosol] + BIOT [cytosol]

16. Nonpolar-Amino-Acid-Transporting Atpase (rxn18585_c), EC 3.6.3.22
   H2O [extracellular] + ATP [cytosol] + L-Tryptophan [extracellular] => ADP [cytosol] + Phosphate [cytosol] + L-Tryptophan [cytosol] + H+ [cytosol]

17. Nonpolar-Amino-Acid-Transporting Atpase (rxn05168_c), EC 3.6.3.22
   L-Valine [extracellular] + H2O [extracellular] + ATP [cytosol] => ADP [cytosol] + Phosphate [cytosol] + H+ [cytosol] + L-Valine [cytosol]

18. Chloride/Proton Antiport (rxn08233_c)
   2 Cl- [extracellular] + H+ [extracellular] <=> H+ [cytosol] + 2 Cl- [cytosol]

19. Nicotinamide Transport (rxn10867_c)
   Nicotinamide [extracellular] <=> Nicotinamide [cytosol]

20. Light_rxn_1 (rxn31584_c)
   2 NADPH [cytosol] + O2 [cytosol] + 14 H+ [cytosol] => 2 H2O [extracellular] + 2 NADP [cytosol] + 12 H+ [extracellular]

21. Folate Transport (Plasma Membrane) (rxn29888_c)
   Folate [extracellular] <=> Folate [cytosol]

22. Phosphate-Transporting Atpase (rxn05145_c), EC 3.6.3.27, 3.A.1.7.-, 7.3.2.1
   H2O [extracellular] + Phosphate [extracellular] + ATP [cytosol] => ADP [cytosol] + 2 Phosphate [cytosol] + H+ [cytosol]

23. Riboflavin permease (rxn05224_c)
   Riboflavin [extracellular] <=> Riboflavin [cytosol]

24. Mg2+-Importing Atpase (rxn08924_c), EC 3.6.3.2, 7.2.2.m
   H2O [extracellular] + ATP [cytosol] + Mg [extracellular] => ADP [cytosol] + Phosphate [cytosol] + H+ [cytosol] + Mg [cytosol]

25. Cotransport of L-histidine and H+ (rxn44825_c)
   2 H+ [extracellular] + 2 L-Histidine [extracellular] <=> 2 H+ [cytosol] + 2 L-Histidine [cytosol]

26. calcium efflux  via ABC system (rxn05513_c), EC 3.6.3.-, 3.6.3.8, 7.2.2.h
   H2O [extracellular] + ATP [cytosol] + Ca2+ [extracellular] <=> ADP [cytosol] + Phosphate [cytosol] + Ca2+ [cytosol] + H+ [cytosol]

27. Pantothenate transport via diffusion (extracellular to periplasm) (rxn09166_c)
   PAN [extracellular] <=> PAN [cytosol]

28. L-threonine transport via diffusion (extracellular to periplasm) (rxn09307_c)
   L-Threonine [extracellular] <=> L-Threonine [cytosol]

29. Cotransport of L-glycine and H+ (rxn42058_c)
   2 Glycine [extracellular] + 2 H+ [extracellular] <=> 2 Glycine [cytosol] + 2 H+ [cytosol]

30. sodium independent glutamine/arginine exchange (rxn27379_c)
   L-Arginine [extracellular] + L-Glutamine [extracellular] <=> L-Arginine [cytosol] + L-Glutamine [cytosol]

31. L-Lysine Transport Out Via Proton Antiport Reversible (rxn05305_c)
   L-Lysine [extracellular] + H+ [extracellular] <=> L-Lysine [cytosol] + H+ [cytosol]

32. Trans-Rxnbwi-115637.Ce.Maizeexp.Asn_Asn (rxn05508_c)
   H+ [extracellular] + L-Asparagine [extracellular] <=> H+ [cytosol] + L-Asparagine [cytosol]

33. Cotransport of L-cysteine and H+ (rxn47074_c)
   2 H+ [extracellular] + 2 L-Cysteine [extracellular] <=> 2 H+ [cytosol] + 2 L-Cysteine [cytosol]

34. aspartate-glutamate peroxisomal shuttle (rxn09865_c)
   L-Glutamate [extracellular] + L-Aspartate [extracellular] <=> L-Glutamate [cytosol] + L-Aspartate [cytosol]

35. - (rxn32502_c)
   L-Glutamate [extracellular] + L-Proline [extracellular] <=> L-Glutamate [cytosol] + L-Proline [cytosol]

36. Cotransport of L-alanine and H+ (rxn47859_c)
   2 L-Alanine [extracellular] + 2 H+ [extracellular] <=> 2 L-Alanine [cytosol] + 2 H+ [cytosol]

37. Cotransport of L-serine and H+ (rxn42988_c)
   2 L-Serine [extracellular] + 2 H+ [extracellular] <=> 2 L-Serine [cytosol] + 2 H+ [cytosol]

38. L-Isoleucine Transport In Via Sodium Symport (rxn05241_c)
   L-Isoleucine [extracellular] + Na+ [extracellular] <=> L-Isoleucine [cytosol] + Na+ [cytosol]